1501391.3 (emmamglass/ProbioticsAndWomensHealth): Glycerophospholipid metabolism
Organism: Alistipes inops
10 reactions and 8 genes.
The model file names no subsystems; reactions are grouped by the subsystem or pathway that their identifiers have in BiGG, VMH, KEGG or MetaCyc, so a group may be only a fragment of its pathway.
Gene identifiers with a prefix, such as ald:GFH31_05490, appear to be sequence matches in KEGG and can belong to other species.

1. cardiolipin synthase (rxn07267_c), EC 2.7.8.-
   2 Phosphatidylglycerol ⇌ Cardiolipin + Glycerol  (cytosol)
   Genes: ald:GFH31_05490 or xph:XppCFBP6546_13635 or mgin:FRZ54_06050

2. 1.1.1.8-RXN (rxn37873_c), EC 1.1.1.94
   Glycerol-3-phosphate + NAD ⇌ NADH + H+ + Glycerone-phosphate  (cytosol)
   Genes: ald:GFH31_07160

3. Glycerol-3-Phosphate Dehydrogenase (Nad(P)+)-(Nadp) (rxn31786_c), EC 1.1.1.94
   NADP + Glycerol-3-phosphate ⇌ NADPH + H+ + Glycerone-phosphate  (cytosol)
   Genes: ald:GFH31_07160

4. CTP:phosphatidate cytidyltransferase (rxn06043_c), EC 2.7.7.41
   CTP + 1,2-diacyl-sn-glycerol 3-phosphate ⇌ PPi + CDP-diacylglycerol  (cytosol)
   Genes: acou:A5CBH24_01520

5. Phsophatidyl-L-serine carboxy-lyase (rxn06090_c), EC 4.1.1.65
   H+ + ps_BS ⇌ Phosphatidylethanolamine + CO2  (cytosol)
   Genes: aok:A3BBH6_02920

6. L-2-Lysophosphatidylethanolamine aldehydohydrolase (rxn02450_c), EC 3.1.1.5
   L-1-Lysophosphatidylethanolamine + H2O ⇌ Glycerophosphoethanolamine + Carboxylic acid + H+  (cytosol)
   Genes: aym:YM304_37040 or dal:Dalk_2094

7. 1-Acyl-sn-glycero-3-phosphoethanolamine aldehydohydrolase (rxn06375_c), EC 3.1.1.5
   L-2-Lysophosphatidylethanolamine + H2O ⇌ Carboxylic acid + H+ + Glycerophosphoethanolamine  (cytosol)
   Genes: aym:YM304_37040 or dal:Dalk_2094

8. 2-Lysophosphatidylcholine Acylhydrolase (rxn15666_c), EC 3.1.1.5
   2-Lysolecithin + H2O ⇌ Carboxylic acid + H+ + Glycerophosphocholine  (cytosol)
   Genes: aym:YM304_37040 or dal:Dalk_2094

9. 2-Acyl-sn-glycero-3-phosphocholine acylhydrolase (rxn15365_c), EC 3.1.1.5
   3-Lysolecithin + H2O ⇌ Glycerophosphocholine + H+ + Fatty acid  (cytosol)
   Genes: aym:YM304_37040 or dal:Dalk_2094

10. CTP:sn-glycerol-3-phosphate cytidylyltransferase (rxn00621_c), EC 2.7.7.39
   CTP + Glycerol-3-phosphate ⇌ PPi + CDPglycerol  (cytosol)